Bile acid metabolism in Campylobacter coli 1909
Subsystem of AGORA2 Campylobacter coli 1909, a genome-scale metabolic model of Campylobacter coli 1909, version 2.01. It holds 4 reactions and 2 genes.

1. 7alpha,12alpha-dihydroxy-3-oxochol-4-enoate hydro-lyase (DHOCEHL)
   7alpha,12alpha-Dihydroxy-3-oxochol-4-enoate <=> H2O + 12alpha-Hydroxy-3-oxochola-4,6-dienoate  (cytosol)
   Genes: WP_002783559.1

2. Glycodeoxycholate hydrolysis by bile salt hydrolase (EC 3.5.1.24), periplasmatic (GDCABSHepp)
   Glycodeoxycholic Acid + H2O => deoxycholic acid + Glycine + H+  (periplasm)

3. rxn03289 (HC01459OR)
   3alpha,7alpha,12alpha,24-Tetrahydroxy-5beta-cholestanoyl-CoA + NAD+ <=> 3alpha,7alpha,12alpha-trihydroxy-24-oxo-5beta-cholestan-26-oyl-CoA(4-) + H+ + NADH  (cytosol)
   Genes: WP_002792712.1

4. Taurodeoxycholate hydrolysis by bile salt hydrolase (EC 3.5.1.24), periplasmatic (TDCABSHepp)
   H2O + Taurodeoxycholic acid => deoxycholic acid + Taurine  (periplasm)

Genes: WP_002783559.1, WP_002792712.1